1262925.0 (lanl/friendlyNets): Folate biosynthesis
Organism: Prevotella sp. CAG:386
13 reactions and 9 genes.
The model file names no subsystems; reactions are grouped by the subsystem or pathway that their identifiers have in BiGG, VMH, KEGG or MetaCyc, so a group may be only a fragment of its pathway.

1. chorismate:L-glutamine aminotransferase, EC 2.6.1.85
   L-Glutamine + Chorismate <-> ADC + L-Glutamate  (cytosol)
   Genes: CDC27269.1

2. 7,8-dihydropteroate:L-glutamate ligase (ADP-forming), EC 6.3.2.12, 6.3.2.17
   ATP + L-Glutamate + Dihydropteroate -> ADP + Phosphate + H+ + Dihydrofolate  (cytosol)
   Genes: CDC25269.1 and CDC25269.1

3. Tetrahydrofolate:L-glutamate gamma-ligase (ADP-forming), EC 6.3.2.17
   ATP + L-Glutamate + Tetrahydrofolate -> THF-L-glutamate + ADP + Phosphate + H+  (cytosol)
   Genes: CDC25269.1

4. GTP 8,9-hydrolase, EC 3.5.4.16
   H2O + GTP -> Formamidopyrimidine nucleoside triphosphate  (cytosol)
   Genes: CDC28128.1

5. formamidopyrimidine nucleoside triphosphate amidohydrolase, EC 3.5.4.16
   Formamidopyrimidine nucleoside triphosphate + H2O <-> 2,5-Diaminopyrimidine nucleoside triphosphate + Formate + H+  (cytosol)
   Genes: CDC28128.1

6. 2,5-Diaminopyrimidine nucleoside triphosphate mutase, EC 3.5.4.16
   2,5-Diaminopyrimidine nucleoside triphosphate <-> 2,5-Diamino-6-(5'-triphosphoryl-3',4'-trihydroxy-2'-oxopentyl)- amino-4-oxopyrimidine  (cytosol)
   Genes: CDC28128.1

7. 2-Amino-4-hydroxy-6-(erythro-1,2,3-trihydroxypropyl) dihydropteridine triphosphate hydrolase, EC 3.5.4.16
   2,5-Diamino-6-(5'-triphosphoryl-3',4'-trihydroxy-2'-oxopentyl)- amino-4-oxopyrimidine -> 7,8-Dihydroneopterin 3'-triphosphate + H2O  (cytosol)
   Genes: CDC28400.1 or CDC28128.1

8. 2-Amino-4-hydroxy-6-(erythro-1,2,3-trihydroxypropyl) dihydropteridine triphosphate phosphohydrolase (alkaline optimum), EC 3.1.3.1
   3 H2O + 7,8-Dihydroneopterin 3'-triphosphate -> 3 Phosphate + 3 H+ + Dihydroneopterin  (cytosol)
   Genes: CDC24043.1

9. 2-amino-4-hydroxy-6-(D-erythro-1,2,3-trihydroxypropyl)-7,8-dihydropteridine glycolaldehyde-lyase, EC 4.1.2.25
   Dihydroneopterin <-> Glycolaldehyde + 6-hydroxymethyl dihydropterin  (cytosol)
   Genes: CDC24582.1

10. ATP:2-amino-4-hydroxy-6-hydroxymethyl-7,8-dihydropteridine 6'-pyrophosphotransferase, EC 2.7.6.3
   ATP + 6-hydroxymethyl dihydropterin -> AMP + H+ + 2-Amino-4-hydroxy-6-hydroxymethyl-7-8-dihydropteridinediphosphate  (cytosol)
   Genes: CDC28147.1

11. 2-amino-4-hydroxy-6-hydroxymethyl-7,8-dihydropteridine-diphosphate:4-aminobenzoate 2-amino-4-hydroxydihydropteridine-6-methenyltransferase, EC 2.5.1.15
   ABEE + 2-Amino-4-hydroxy-6-hydroxymethyl-7-8-dihydropteridinediphosphate -> PPi + H+ + Dihydropteroate  (cytosol)
   Genes: CDC28147.1 or CDC25910.1

12. 2-amino-4-hydroxy-6-hydroxymethyl-7,8-dihydropteridine:4-aminobenzoate 2-amino-4-hydroxydihydropteridine-6-methenyltransferase, EC 2.5.1.15
   ABEE + 6-hydroxymethyl dihydropterin <-> H2O + Dihydropteroate  (cytosol)
   Genes: CDC28147.1 or CDC25910.1

13. 7-aminomethyl-7-carbaguanine:NADP+ oxidoreductase, EC 1.7.1.13
   Base Q + 2 NADP <-> 7-Cyano-7-deazaguanine + 2 NADPH + 3 H+  (cytosol)
   Genes: CDC24153.1